One subsystem of EMBL GEMs Halomonas pantelleriensis AAP, a genome-scale metabolic model of Halomonas pantelleriensis AAP: 4 reactions and 5 genes.
The model file names no subsystems; reactions are grouped by the subsystem or pathway that their identifiers have in BiGG, VMH, KEGG or MetaCyc, so a group may be only a fragment of its pathway.

1. MDH4, EC 1.1.99.16
   L-Malate + Menaquinone 6 => Oxaloacetate + Menaquinol 6  (cytosol)
   Genes: WP_089657088.1

2. Pyruvate carboxylase, EC 6.4.1.1
   ATP + Bicarbonate + Pyruvate => ADP + H+ + Oxaloacetate + Phosphate  (cytosol)
   Genes: WP_089660294.1

3. Pyruvate dehydrogenase (dihydrolipoamide dehydrogenase) reversible, EC 1.8.1.4
   NAD+ + Dihydrolipoamide => H+ + NADH + Lipoamide  (cytosol)
   Genes: WP_089657675.1 or WP_089657844.1

4. Oxoglutarate dehydrogenase (lipoamide), EC 1.2.4.2
   2-Oxoglutarate + H+ + Lipoamide <=> CO2 + S Succinyldihydrolipoamide  (cytosol)
   Genes: WP_089657673.1

Genes: WP_089657673.1, WP_089657088.1, WP_089660294.1, WP_089657675.1, WP_089657844.1

Subsystem: TCA cycle